A KEGG organism pathway
Organism: Granulicatella adiacens (Prokaryotes > Bacteria > Bacilli > Granulicatella)
Derived from the reference map by orthology, which does not show that the pathway is active here.
Only part of this genome's gene assignments is listed here.

Reaction sequence 1:
1) L-Aspartate <=> 4-Phospho-L-aspartate. ATP + L-Aspartate <=> ADP + 4-Phospho-L-aspartate (R00480, EC 2.7.2.4). Catalysed by aspartate kinase: K8O88_00905.
2) 4-Phospho-L-aspartate <=> L-Aspartate 4-semialdehyde. L-Aspartate 4-semialdehyde + Orthophosphate + NADP+ <=> 4-Phospho-L-aspartate + NADPH + H+ (R02291, EC 1.2.1.11). Catalysed by aspartate-semialdehyde dehydrogenase: K8O88_02655.
3) L-Aspartate 4-semialdehyde <=> L-Homoserine. L-Homoserine + NAD+ <=> L-Aspartate 4-semialdehyde + NADH + H+ (R01773, EC 1.1.1.3). Catalysed by homoserine dehydrogenase: K8O88_08205. Alternatively: L-Homoserine + NADP+ <=> L-Aspartate 4-semialdehyde + NADPH + H+ (R01775, EC 1.1.1.3). Catalysed by homoserine dehydrogenase: K8O88_08205.
4) L-Homoserine <=> O-Phospho-L-homoserine. ATP + L-Homoserine <=> ADP + O-Phospho-L-homoserine (R01771, EC 2.7.1.39). Catalysed by homoserine kinase: thrB (K8O88_08210).
5) O-Phospho-L-homoserine <=> L-Threonine. O-Phospho-L-homoserine + H2O <=> L-Threonine + Orthophosphate (R01466, EC 4.2.3.1). Catalysed by threonine synthase: thrC (K8O88_02170).

Reaction sequence 2:
1) Dimethylallyl diphosphate + Isopentenyl diphosphate <=> Geranyl diphosphate. Dimethylallyl diphosphate + Isopentenyl diphosphate <=> Diphosphate + Geranyl diphosphate (R01658, EC 2.5.1.1). Catalysed by geranylgeranyl diphosphate synthase, type II: K8O88_00520.
2) Geranyl diphosphate + Isopentenyl diphosphate <=> trans,trans-Farnesyl diphosphate. Geranyl diphosphate + Isopentenyl diphosphate <=> Diphosphate + trans,trans-Farnesyl diphosphate (R02003, EC 2.5.1.10). Catalysed by geranylgeranyl diphosphate synthase, type II: K8O88_00520.
3) trans,trans-Farnesyl diphosphate + Isopentenyl diphosphate <=> Geranylgeranyl diphosphate. trans,trans-Farnesyl diphosphate + Isopentenyl diphosphate <=> Diphosphate + Geranylgeranyl diphosphate (R02061, EC 2.5.1.29). Catalysed by geranylgeranyl diphosphate synthase, type II: K8O88_00520.

Reaction sequence 3:
1) L-Serine <=> O-Acetyl-L-serine. L-Serine + Acetyl-CoA <=> O-Acetyl-L-serine + CoA (R00586, EC 2.3.1.30). Catalysed by serine O-acetyltransferase: cysE (K8O88_04085).
2) O-Acetyl-L-serine + Hydrogen sulfide <=> L-Cysteine. O-Acetyl-L-serine + Hydrogen sulfide <=> L-Cysteine + Acetate (R00897, EC 2.5.1.47). Catalysed by cysteine synthase: cysK (K8O88_06435).

Reaction sequence 4 (genes listed for only part of it):
1) Acetyl-CoA <=> Acetoacetyl-CoA. 2 Acetyl-CoA <=> CoA + Acetoacetyl-CoA (R00238, EC 2.3.1.9). Catalysed by acetyl-CoA C-acetyltransferase: K8O88_02860.
2) Acetoacetyl-CoA + Acetyl-CoA <=> (S)-3-Hydroxy-3-methylglutaryl-CoA. (S)-3-Hydroxy-3-methylglutaryl-CoA + CoA <=> Acetyl-CoA + H2O + Acetoacetyl-CoA (R01978, EC 2.3.3.10). Catalysed by hydroxymethylglutaryl-CoA synthase: K8O88_02855.
3) (S)-3-Hydroxy-3-methylglutaryl-CoA <=> (R)-Mevalonate. Reaction R02082.
4) (R)-Mevalonate <=> (R)-5-Phosphomevalonate. ATP + (R)-Mevalonate <=> ADP + (R)-5-Phosphomevalonate (R02245, EC 2.7.1.36). Catalysed by mevalonate kinase: mvk (K8O88_04305).
5) (R)-5-Phosphomevalonate <=> (R)-5-Diphosphomevalonate. ATP + (R)-5-Phosphomevalonate <=> ADP + (R)-5-Diphosphomevalonate (R03245, EC 2.7.4.2). Catalysed by phosphomevalonate kinase: K8O88_04315.
6) (R)-5-Diphosphomevalonate <=> Isopentenyl diphosphate. ATP + (R)-5-Diphosphomevalonate <=> ADP + Orthophosphate + Isopentenyl diphosphate + CO2 (R01121, EC 4.1.1.33). Catalysed by diphosphomevalonate decarboxylase: mvaD (K8O88_04310).
7) Isopentenyl diphosphate <=> Dimethylallyl diphosphate (R01123, EC 5.3.3.2). Catalysed by isopentenyl-diphosphate Delta-isomerase: fni (K8O88_04320).

Reaction sequence 5 (genes listed for only part of it):
1) D-Glucose 1-phosphate <=> ADP-glucose. ATP + D-Glucose 1-phosphate <=> Diphosphate + ADP-glucose (R00948, EC 2.7.7.27). Catalysed by glucose-1-phosphate adenylyltransferase: K8O88_09060, glgD (K8O88_09065).
2) ADP-glucose <=> Amylose. ADP-glucose + Amylose <=> ADP + Amylose (R02421, EC 2.4.1.21). Catalysed by starch synthase: glgA (K8O88_09040).
3) Amylose <=> Starch (R02110, EC 2.4.1.18). Catalysed by 1,4-alpha-glucan branching enzyme: glgB (K8O88_09055).
4) Starch <=> Maltodextrin. Reaction R11261.
5) Maltodextrin <=> 1-alpha-D-[(1->4)-alpha-D-Glucosyl](n-1)-alpha-D-glucopyranoside. Reaction R01824.
6) 1-alpha-D-[(1->4)-alpha-D-Glucosyl](n-1)-alpha-D-glucopyranoside <=> alpha,alpha-Trehalose. Reaction R11256.

Further reactions:
* (S)-3-Hydroxy-3-methylglutaryl-CoA <=> (R)-Mevalonate. (R)-Mevalonate + CoA + 2 NAD+ <=> (S)-3-Hydroxy-3-methylglutaryl-CoA + 2 NADH + 2 H+ (R02081, EC 1.1.1.88). Catalysed by hydroxymethylglutaryl-CoA reductase: K8O88_09240.
* 3-Methyl-2-oxobutanoic acid <=> L-Valine. L-Valine + 2-Oxoglutarate <=> 3-Methyl-2-oxobutanoic acid + L-Glutamate (R01214, EC 2.6.1.42). Catalysed by branched-chain amino acid aminotransferase: K8O88_02305.
* (S)-3-Methyl-2-oxopentanoic acid <=> L-Isoleucine. L-Isoleucine + 2-Oxoglutarate <=> (S)-3-Methyl-2-oxopentanoic acid + L-Glutamate (R02199, EC 2.6.1.42). Catalysed by branched-chain amino acid aminotransferase: K8O88_02305.
* Coproporphyrinogen III <=> Protoporphyrinogen IX. Coproporphyrinogen III + 2 S-Adenosyl-L-methionine <=> Protoporphyrinogen IX + 2 CO2 + 2 L-Methionine + 2 5'-Deoxyadenosine (R06895, EC 1.3.98.3). Catalysed by oxygen-independent coproporphyrinogen III oxidase: hemW (K8O88_00120).
* 2-Phosphoglycolate <=> Glycolate. 2-Phosphoglycolate + H2O <=> Glycolate + Orthophosphate (R01334, EC 3.1.3.18). Catalysed by phosphoglycolate phosphatase: K8O88_00240.
* Glycine <=> L-Serine. 5,10-Methylenetetrahydrofolate + Glycine + H2O <=> Tetrahydrofolate + L-Serine (R00945, EC 2.1.2.1). Catalysed by glycine hydroxymethyltransferase: K8O88_01885.
* Glycine <=> Ammonia. Glycine + Tetrahydrofolate + NAD+ <=> 5,10-Methylenetetrahydrofolate + Ammonia + CO2 + NADH + H+ (R01221, EC 1.4.1.27). Catalysed by dihydrolipoyl dehydrogenase: lpdA (K8O88_00750).
* 5-Amino-6-(5'-phospho-D-ribitylamino)uracil <=> 5-Amino-6-(1-D-ribitylamino)uracil. 5-Amino-6-(5'-phospho-D-ribitylamino)uracil + H2O <=> 5-Amino-6-(1-D-ribitylamino)uracil + Orthophosphate (R07280, EC 3.1.3.104). Catalysed by 5-amino-6-(5-phospho-D-ribitylamino)uracil phosphatase: K8O88_00840.
* Riboflavin <=> FMN. ATP + Riboflavin <=> ADP + FMN (R00549, EC 2.7.1.26). Catalysed by riboflavin kinase / FMN adenylyltransferase: ribF (K8O88_09470).
* FMN <=> FAD. ATP + FMN <=> Diphosphate + FAD (R00161, EC 2.7.7.2). Catalysed by riboflavin kinase / FMN adenylyltransferase: ribF.
* D-Fructose 6-phosphate <=> D-Mannose 6-phosphate. D-Mannose 6-phosphate <=> D-Fructose 6-phosphate (R00772, EC 5.3.1.8). Catalysed by mannose-6-phosphate isomerase: K8O88_01400.
* L-Methionine <=> S-Adenosyl-L-methionine. Orthophosphate + Diphosphate + S-Adenosyl-L-methionine <=> ATP + L-Methionine + H2O (R00177, EC 2.5.1.6). Catalysed by S-adenosylmethionine synthetase: metK (K8O88_09110).
* Ammonia <=> L-Glutamine. ATP + L-Glutamate + Ammonia <=> ADP + Orthophosphate + L-Glutamine (R00253, EC 6.3.1.2). Catalysed by glutamine synthetase: glnA (K8O88_06520).
* 2-Dehydropantoate <=> (R)-Pantoate. (R)-Pantoate + NADP+ <=> 2-Dehydropantoate + NADPH + H+ (R02472, EC 1.1.1.169). Catalysed by 2-dehydropantoate 2-reductase: K8O88_02990, K8O88_06205.
* Chorismate <=> Prephenate (R01715, EC 5.4.99.5). Catalysed by chorismate mutase: K8O88_05110; chorismate mutase: K8O88_00245.
* trans,trans-Farnesyl diphosphate <=> di-trans,poly-cis-Undecaprenyl diphosphate. trans,trans-Farnesyl diphosphate + 8 Isopentenyl diphosphate <=> di-trans,poly-cis-Undecaprenyl diphosphate + 8 Diphosphate (R06447, EC 2.5.1.31). Catalysed by undecaprenyl diphosphate synthase: K8O88_09405.
* Acyl-carrier protein + Malonyl-CoA <=> Malonyl-[acyl-carrier protein]. Malonyl-CoA + Acyl-carrier protein <=> CoA + Malonyl-[acyl-carrier protein] (R01626, EC 2.3.1.39). Catalysed by [acyl-carrier-protein] S-malonyltransferase: fabD (K8O88_00590).
* Acetyl-CoA <=> Malonyl-CoA. ATP + Acetyl-CoA + HCO3- <=> ADP + Orthophosphate + Malonyl-CoA (R00742, EC 6.4.1.2). Catalysed by acetyl-CoA carboxylase, biotin carboxylase subunit: accC (K8O88_00565); acetyl-CoA carboxylase carboxyl transferase subunit alpha: accA (K8O88_00555); acetyl-CoA carboxylase carboxyl transferase subunit beta: accD (K8O88_00560); acetyl-CoA carboxylase biotin carboxyl carrier protein: accB (K8O88_00575).
* Malonyl-CoA <=> Dodecanoyl-[acyl-carrier protein]. Malonyl-CoA + Acetyl-CoA <=> Dodecanoyl-[acyl-carrier protein] (R11671). Catalysed by 3-oxoacyl-[acyl-carrier protein] reductase: fabG (K8O88_00585); [acyl-carrier-protein] S-malonyltransferase: fabD.
* Oxaloacetate <=> Phosphoenolpyruvate. ATP + Oxaloacetate <=> ADP + Phosphoenolpyruvate + CO2 (R00341, EC 4.1.1.49). Catalysed by phosphoenolpyruvate carboxykinase (ATP): K8O88_01770.
* Pyruvate <=> Phosphoenolpyruvate. ATP + Pyruvate <=> ADP + Phosphoenolpyruvate (R00200, EC 2.7.1.40). Catalysed by pyruvate kinase: pyk (K8O88_08930).
* Pyruvate <=> Acetyl-CoA. Pyruvate + CoA + NAD+ <=> Acetyl-CoA + CO2 + NADH + H+ (R00209, EC 1.2.1.104). Catalysed by pyruvate dehydrogenase E1 component subunit alpha: pdhA (K8O88_00765); pyruvate dehydrogenase E1 component subunit beta: K8O88_00760; dihydrolipoyl dehydrogenase: lpdA; pyruvate dehydrogenase E2 component (dihydrolipoyllysine-residue acetyltransferase): K8O88_00755.
* Dimethylallyl diphosphate <=> tRNA containing 6-isopentenyladenosine. Dimethylallyl diphosphate + tRNA adenine <=> Diphosphate + tRNA containing 6-isopentenyladenosine (R01122, EC 2.5.1.75). Catalysed by tRNA dimethylallyltransferase: miaA (K8O88_00500).
* 2-Oxoglutarate <=> Succinyl-CoA. 2-Oxoglutarate + CoA + NAD+ <=> Succinyl-CoA + CO2 + NADH + H+ (R08549, EC 1.2.1.105). Catalysed by dihydrolipoyl dehydrogenase: lpdA.
* 3-Phospho-D-glycerate <=> 3-Phospho-D-glyceroyl phosphate. ATP + 3-Phospho-D-glycerate <=> ADP + 3-Phospho-D-glyceroyl phosphate (R01512, EC 2.7.2.3). Catalysed by phosphoglycerate kinase: K8O88_02240.
* L-Serine <=> Pyruvate. L-Serine <=> Pyruvate + Ammonia (R00220, EC 4.3.1.17). Catalysed by L-serine dehydratase: sdaAB (K8O88_05470), sdaAA (K8O88_05475).
* L-Cystathionine <=> L-Homocysteine. L-Cystathionine + H2O <=> L-Homocysteine + Ammonia + Pyruvate (R01286, EC 4.4.1.13). Catalysed by cysteine-S-conjugate beta-lyase: K8O88_05715.
* 2-Oxo-5-methylthiopentanoic acid <=> Homomethionine. 2-Oxo-5-methylthiopentanoic acid + L-Amino acid <=> Homomethionine + 2-Oxo acid (R08622, EC 2.6.1.-). Catalysed by branched-chain amino acid aminotransferase: K8O88_02305.
* 2-Phospho-D-glycerate <=> Phosphoenolpyruvate. 2-Phospho-D-glycerate <=> Phosphoenolpyruvate + H2O (R00658, EC 4.2.1.11). Catalysed by enolase 1/2/3: eno (K8O88_02225).
* 2-Phospho-D-glycerate <=> 3-Phospho-D-glycerate (R01518, EC 5.4.2.11, 5.4.2.12). Catalysed by 2,3-bisphosphoglycerate-dependent phosphoglycerate mutase: gpmA (K8O88_00965); 2,3-bisphosphoglycerate-independent phosphoglycerate mutase: gpmI (K8O88_02230).
* Links Glycerol and Glycerone. Glycerol + NAD+ <=> Glycerone + NADH + H+ (R01034, EC 1.1.1.6). Catalysed by glycerol dehydrogenase: K8O88_01735.
* Phosphatidate <=> CDP-diacylglycerol. CTP + Phosphatidate <=> Diphosphate + CDP-diacylglycerol (R01799, EC 2.7.7.41). Catalysed by phosphatidate cytidylyltransferase: K8O88_09410.
* Phosphatidate <=> 1-Acyl-sn-glycerol 3-phosphate. Phosphatidate + CoA <=> 1-Acyl-sn-glycerol 3-phosphate + Acyl-CoA (R02241, EC 2.3.1.51). Catalysed by 1-acyl-sn-glycerol-3-phosphate acyltransferase: K8O88_09570.
* sn-Glycerol 3-phosphate <=> Glycerone phosphate. sn-Glycerol 3-phosphate + NAD+ <=> Glycerone phosphate + NADH + H+ (R00842, EC 1.1.1.94). Catalysed by glycerol-3-phosphate dehydrogenase (NAD(P)+): K8O88_02325.
* sn-Glycerol 3-phosphate <=> Glycerone phosphate. sn-Glycerol 3-phosphate + NADP+ <=> Glycerone phosphate + NADPH + H+ (R00844, EC 1.1.1.94). Catalysed by glycerol-3-phosphate dehydrogenase (NAD(P)+): K8O88_02325.
* sn-Glycerol 3-phosphate <=> 1-Acyl-sn-glycerol 3-phosphate. Acyl phosphate + sn-Glycerol 3-phosphate <=> 1-Acyl-sn-glycerol 3-phosphate + Orthophosphate (R12241, EC 2.3.1.275). Catalysed by acyl phosphate:glycerol-3-phosphate acyltransferase: plsY (K8O88_00020).
* D-Ribulose 5-phosphate <=> D-Xylulose 5-phosphate (R01529, EC 5.1.3.1). Catalysed by ribulose-phosphate 3-epimerase: rpe (K8O88_02565).
* D-Fructose 6-phosphate <=> D-Fructose 1,6-bisphosphate. ATP + D-Fructose 6-phosphate <=> ADP + D-Fructose 1,6-bisphosphate (R00756, EC 2.7.1.11). Catalysed by 6-phosphofructokinase 1: pfkA (K8O88_08925).
* D-Fructose 1,6-bisphosphate <=> Glycerone phosphate + D-Glyceraldehyde 3-phosphate (R01068, EC 4.1.2.13). Catalysed by fructose-bisphosphate aldolase, class II: K8O88_08745.
* D-Glyceraldehyde 3-phosphate <=> Glycerone phosphate (R01015, EC 5.3.1.1). Catalysed by triosephosphate isomerase (TIM): tpiA (K8O88_02235), K8O88_08750.
* D-Glyceraldehyde 3-phosphate <=> 3-Phospho-D-glyceroyl phosphate. D-Glyceraldehyde 3-phosphate + Orthophosphate + NAD+ <=> 3-Phospho-D-glyceroyl phosphate + NADH + H+ (R01061, EC 1.2.1.12). Catalysed by glyceraldehyde 3-phosphate dehydrogenase (phosphorylating): gap (K8O88_02245).
* D-Glyceraldehyde 3-phosphate + D-Fructose 6-phosphate <=> D-Erythrose 4-phosphate + D-Xylulose 5-phosphate. D-Fructose 6-phosphate + D-Glyceraldehyde 3-phosphate <=> D-Erythrose 4-phosphate + D-Xylulose 5-phosphate (R01067, EC 2.2.1.1). Catalysed by transketolase: tkt (K8O88_01060), K8O88_03720, K8O88_03725.
* D-Glyceraldehyde 3-phosphate + Sedoheptulose 7-phosphate <=> D-Xylulose 5-phosphate + D-Ribose 5-phosphate. Sedoheptulose 7-phosphate + D-Glyceraldehyde 3-phosphate <=> D-Ribose 5-phosphate + D-Xylulose 5-phosphate (R01641, EC 2.2.1.1). Catalysed by transketolase: tkt, K8O88_03720, K8O88_03725.
* D-Ribose 5-phosphate <=> 5-Phospho-alpha-D-ribose 1-diphosphate. ATP + D-Ribose 5-phosphate <=> AMP + 5-Phospho-alpha-D-ribose 1-diphosphate (R01049, EC 2.7.6.1). Catalysed by ribose-phosphate pyrophosphokinase: K8O88_03330.
* D-Ribose 5-phosphate <=> D-Ribulose 5-phosphate (R01056, EC 5.3.1.6). Catalysed by ribose 5-phosphate isomerase A: rpiA (K8O88_04340).
* 2-Oxoadipate <=> Glutaryl-CoA. 2-Oxoadipate + CoA + NAD+ <=> Glutaryl-CoA + CO2 + NADH + H+ (R01933, EC 1.2.1.-). Catalysed by dihydrolipoyl dehydrogenase: lpdA.
* D-Glucose 1-phosphate <=> alpha-D-Glucose 6-phosphate (R00959, EC 5.4.2.2). Catalysed by phosphoglucomutase: K8O88_02975.
* alpha-D-Glucose 6-phosphate <=> beta-D-Glucose 6-phosphate (R02739, EC 5.3.1.9). Catalysed by glucose-6-phosphate isomerase: K8O88_07325.
* beta-D-Glucose 6-phosphate <=> D-Glucono-1,5-lactone 6-phosphate. beta-D-Glucose 6-phosphate + NADP+ <=> D-Glucono-1,5-lactone 6-phosphate + NADPH + H+ (R02736, EC 1.1.1.363, 1.1.1.49). Catalysed by glucose-6-phosphate 1-dehydrogenase: zwf (K8O88_07490).
* D-Glucono-1,5-lactone 6-phosphate <=> 6-Phospho-D-gluconate. D-Glucono-1,5-lactone 6-phosphate + H2O <=> 6-Phospho-D-gluconate (R02035, EC 3.1.1.31). Catalysed by 6-phosphogluconolactonase: K8O88_01935.
* 6-Phospho-D-gluconate <=> D-Ribulose 5-phosphate. 6-Phospho-D-gluconate + NADP+ <=> D-Ribulose 5-phosphate + CO2 + NADPH + H+ (R01528, EC 1.1.1.44). Catalysed by 6-phosphogluconate dehydrogenase: gndA (K8O88_07460).
* 6-Phospho-D-gluconate <=> D-Ribulose 5-phosphate. 6-Phospho-D-gluconate + NAD+ <=> D-Ribulose 5-phosphate + CO2 + NADH + H+ (R10221, EC 1.1.1.343). Catalysed by 6-phosphogluconate dehydrogenase: gndA.
* beta-D-Glucose 6-phosphate <=> D-Glucono-1,5-lactone 6-phosphate. beta-D-Glucose 6-phosphate + NAD+ <=> D-Glucono-1,5-lactone 6-phosphate + NADH + H+ (R10907, EC 1.1.1.363). Catalysed by glucose-6-phosphate 1-dehydrogenase: zwf.
* alpha-D-Glucose 6-phosphate <=> beta-D-Fructose 6-phosphate (R02740, EC 5.3.1.9). Catalysed by glucose-6-phosphate isomerase: K8O88_07325.
* alpha-D-Glucose 6-phosphate <=> D-Fructose 6-phosphate (R13199, EC 5.3.1.9). Catalysed by glucose-6-phosphate isomerase: K8O88_07325.
* D-Glucose 1-phosphate <=> D-Glucose 6-phosphate (R08639, EC 5.4.2.2). Catalysed by phosphoglucomutase: K8O88_02975.
* D-Glucose 6-phosphate <=> D-Glucose. ATP + D-Glucose <=> ADP + D-Glucose 6-phosphate (R00299, EC 2.7.1.2). Catalysed by glucokinase: K8O88_01335, K8O88_02220.
* D-Glucose 6-phosphate <=> D-Fructose 6-phosphate (R00771, EC 5.3.1.9). Catalysed by glucose-6-phosphate isomerase: K8O88_07325.
* 1D-myo-Inositol 3-phosphate <=> myo-Inositol. 1D-myo-Inositol 3-phosphate + H2O <=> myo-Inositol + Orthophosphate (R01187, EC 3.1.3.25). Catalysed by myo-inositol-1(or 4)-monophosphatase: K8O88_00730.
* Starch <=> D-Glucose 1-phosphate. Starch + Orthophosphate <=> Amylose + D-Glucose 1-phosphate (R02111, EC 2.4.1.1). Catalysed by glycogen phosphorylase: glgP (K8O88_07915), K8O88_09045; 4-alpha-glucanotransferase: malQ (K8O88_07910).
* Aminofructose 6-phosphate <=> Iminoerythrose 4-phosphate. Aminofructose 6-phosphate + D-Ribose 5-phosphate <=> Iminoerythrose 4-phosphate + Sedoheptulose 7-phosphate (R06590, EC 2.2.1.1). Catalysed by transketolase: tkt, K8O88_03720, K8O88_03725.
* AMP <=> ADP. ATP + AMP <=> 2 ADP (R00127, EC 2.7.4.3). Catalysed by adenylate kinase: K8O88_03055.
* IMP <=> Xanthosine 5'-phosphate. IMP + NAD+ + H2O <=> Xanthosine 5'-phosphate + NADH + H+ (R01130, EC 1.1.1.205). Catalysed by IMP dehydrogenase: guaB (K8O88_05760).
* Xanthosine 5'-phosphate <=> Xanthine. Xanthosine 5'-phosphate + Diphosphate <=> Xanthine + 5-Phospho-alpha-D-ribose 1-diphosphate (R02142, EC 2.4.2.22, 2.4.2.8). Catalysed by hypoxanthine phosphoribosyltransferase: hpt (K8O88_06395); xanthine phosphoribosyltransferase: K8O88_03775.
* Xanthosine <=> Xanthine. Xanthosine + Orthophosphate <=> Xanthine + alpha-D-Ribose 1-phosphate (R02297, EC 2.4.2.1). Catalysed by purine-nucleoside phosphorylase: K8O88_08955; purine-nucleoside phosphorylase: deoD (K8O88_00100).
* L-Asparagine <=> L-Aspartate. L-Asparagine + H2O <=> L-Aspartate + Ammonia (R00485, EC 3.5.1.1). Catalysed by L-asparaginase: K8O88_02850.
* (S)-Lactate <=> Pyruvate. (S)-Lactate + NAD+ <=> Pyruvate + NADH + H+ (R00703, EC 1.1.1.27). Catalysed by L-lactate dehydrogenase: K8O88_06350.
* Ethanol <=> Acetaldehyde. Ethanol + NAD+ <=> Acetaldehyde + NADH + H+ (R00754, EC 1.1.1.1). Catalysed by acetaldehyde dehydrogenase / alcohol dehydrogenase: adhE (K8O88_09295).
* L-Leucine <=> 4-Methyl-2-oxopentanoate. L-Leucine + 2-Oxoglutarate <=> 4-Methyl-2-oxopentanoate + L-Glutamate (R01090, EC 2.6.1.42). Catalysed by branched-chain amino acid aminotransferase: K8O88_02305.
* beta-D-Glucose <=> beta-D-Glucose 6-phosphate. ATP + beta-D-Glucose <=> ADP + beta-D-Glucose 6-phosphate (R01600, EC 2.7.1.2). Catalysed by glucokinase: K8O88_01335, K8O88_02220.
* Apo-[acyl-carrier protein] <=> Acyl-carrier protein. CoA + Apo-[acyl-carrier protein] <=> Adenosine 3',5'-bisphosphate + Acyl-carrier protein (R01625, EC 2.7.8.7). Catalysed by holo-[acyl-carrier protein] synthase: acpS (K8O88_06960).
* alpha-D-Glucose <=> alpha-D-Glucose 6-phosphate. ATP + alpha-D-Glucose <=> ADP + alpha-D-Glucose 6-phosphate (R01786, EC 2.7.1.2). Catalysed by glucokinase: K8O88_01335, K8O88_02220.
* Aminoimidazole ribotide <=> 5-Carboxyamino-1-(5-phospho-D-ribosyl)imidazole. ATP + Aminoimidazole ribotide + HCO3- <=> ADP + Orthophosphate + 5-Carboxyamino-1-(5-phospho-D-ribosyl)imidazole (R07404, EC 6.3.4.18). Catalysed by 5-(carboxyamino)imidazole ribonucleotide synthase: K8O88_03825.
* 1-(5'-Phosphoribosyl)-5-amino-4-(N-succinocarboxamide)-imidazole <=> 1-(5'-Phosphoribosyl)-5-amino-4-imidazolecarboxamide. 1-(5'-Phosphoribosyl)-5-amino-4-(N-succinocarboxamide)-imidazole <=> Fumarate + 1-(5'-Phosphoribosyl)-5-amino-4-imidazolecarboxamide (R04559, EC 4.3.2.2). Catalysed by adenylosuccinate lyase: purB (K8O88_09480).
* UDP-glucose <=> D-Glucose 1-phosphate. UTP + D-Glucose 1-phosphate <=> Diphosphate + UDP-glucose (R00289, EC 2.7.7.9). Catalysed by UTP--glucose-1-phosphate uridylyltransferase: galU (K8O88_02320).
* D-Fructose <=> D-Fructose 6-phosphate. ATP + D-Fructose <=> ADP + D-Fructose 6-phosphate (R00760, EC 2.7.1.4). Catalysed by fructokinase: K8O88_09560.
* Sucrose <=> D-Fructose. Sucrose + H2O <=> D-Fructose + D-Glucose (R00801, EC 3.2.1.26). Catalysed by beta-fructofuranosidase: K8O88_08505, K8O88_09550.
* Enzyme N6-(dihydrolipoyl)lysine + NAD+ <=> Enzyme N6-(lipoyl)lysine + NADH + H+ (R07618, EC 1.8.1.4). Catalysed by dihydrolipoyl dehydrogenase: lpdA.
* Sinigrin-6-phosphate + H2O <=> Allyl isothiocyanate + Sulfate + D-Glucose 6-phosphate (R13792, EC 3.2.1.86). Catalysed by 6-phospho-beta-glucosidase: K8O88_01390, K8O88_03955.

Other genes on the map:
* plsX (K8O88_02530): phosphate acyltransferase PlsX [K03621; EC 2.3.1.274]

Name of this pathway: Biosynthesis of secondary metabolites - Granulicatella adiacens
KEGG pathway gad01110
Class: Pathway map

Modules complete in this genome:
* Cysteine biosynthesis, serine => cysteine (M00021)
* C10-C20 isoprenoid biosynthesis, bacteria (M00364)
* Threonine biosynthesis, aspartate => homoserine => threonine (M00018)

Related pathways:
* Glycolysis / Gluconeogenesis; Citrate cycle (TCA cycle); Pentose phosphate pathway; Ascorbate and aldarate metabolism; Mycolic acid biosynthesis; Purine metabolism; Alanine, aspartate and glutamate metabolism; Glycine, serine and threonine metabolism; Monobactam biosynthesis; Cysteine and methionine metabolism; Valine, leucine and isoleucine degradation; Valine, leucine and isoleucine biosynthesis; Lysine biosynthesis; Tryptophan metabolism; Cyanoamino acid metabolism; Starch and sucrose metabolism; Streptomycin biosynthesis; Glycerophospholipid metabolism; Glyoxylate and dicarboxylate metabolism; Butanoate metabolism; Riboflavin metabolism; Pantothenate and CoA biosynthesis; Terpenoid backbone biosynthesis
